One subsystem of The Consensus Genome-Scale Metabolic Model of Yeast (saranicolesousa/S4WC), a genome-scale metabolic model of Saccharomyces cerevisiae S288C: 16 reactions and 10 genes.

reaction | equation | compartment | EC | gene rule | PMID
thiamin diphosphatase | 2 H2O + TDP -> H+ + 2 phosphate + thiamine | extracellular | 3.1.3.2 | PHO3 | -
thiamin phosphatase | H2O + TMP -> phosphate + thiamine | extracellular | 3.1.3.2 | PHO3 | -
4-amino-5-hydroxymethyl-2-methylpyrimidine synthetase | 5'-phosphoribosyl-5-aminoimidazole + H+ -> 4-amino-5-hydroxymethyl-2-methylpyrimidine + glycolaldehyde + phosphate | cytoplasm | - | THI5 | -
hydroxymethylpyrimidine kinase (ATP) | 4-amino-5-hydroxymethyl-2-methylpyrimidine + ATP -> 4-amino-2-methyl-5-phosphomethylpyrimidine + ADP + H+ | cytoplasm | 2.7.1.49, 2.7.4.7 | THI20 or THI21 or THI22 | -
phosphomethylpyrimidine kinase | 4-amino-2-methyl-5-phosphomethylpyrimidine + ATP -> 4-amino-2-methyl-5-diphosphomethylpyrimidine + ADP | cytoplasm | 2.7.1.49, 2.7.4.7 | THI20 or THI21 or THI22 | 10383756
thiamine-phosphate diphosphorylase | 4-amino-2-methyl-5-diphosphomethylpyrimidine + 4-methyl-5-(2-phosphonooxyethyl)thiazole + H+ -> diphosphate + TMP | cytoplasm | 2.5.1.3, 2.7.1.50 | THI6 | -
thiamin phosphatase | H2O + TMP -> phosphate + thiamine | cytoplasm | - | DIA3 | -
thiamine diphosphokinase | ATP + thiamine -> AMP + H+ + TDP | cytoplasm | 2.7.6.2 | THI80 | -
thiamine-diphosphate kinase | ATP + TDP -> ADP + thiamine(1+) triphosphate(4-) | cytoplasm | 2.7.6.2 | THI80 | -
thiaminase | H2O + thiamine -> 4-amino-5-hydroxymethyl-2-methylpyrimidine + 5-(2-hydroxyethyl)-4-methylthiazole + H+ | cytoplasm | - | - | -
hydroxyethylthiazole kinase | 5-(2-hydroxyethyl)-4-methylthiazole + ATP -> 4-methyl-5-(2-phosphonooxyethyl)thiazole + ADP + H+ | cytoplasm | 2.5.1.3, 2.7.1.50 | THI6 | -
thiamine-phosphate kinase | ATP + TMP -> ADP + TDP | cytoplasm | - | - | -
thiamine phosphate synthase | 4-amino-2-methyl-5-diphosphomethylpyrimidine + 2 H+ + 2-(2-carboxy-4-methylthiazol-5-yl)ethyl phosphate <-> CO2 + diphosphate + TMP | cytoplasm | 2.5.1.3 | THI6 | -
farnesyl diphosphatase | farnesyl diphosphate + H2O -> diphosphate + farnesol | cytoplasm | 3.1.7.6 | PHO8 | -
adenylated thiazole synthase | hydrogen sulfide + L-glycine + NAD -> H+ + 3 H2O + nicotinamide + ADP-5-ethyl-4-methylthiazole-2-carboxylate | cytoplasm | 2.4.2.60 | THI4 | -
HET-P synthase (thiazole synthase) | H2O + ADP-5-ethyl-4-methylthiazole-2-carboxylate -> 4-methyl-5-(2-phosphonooxyethyl)thiazole + AMP + CO2 + H+ | cytoplasm | - | THI4 | -

Subsystem: Thiamine metabolism